Model Exported from COBRA Toolbox (hongzhonglu/yeast_GEM_multi_omics_analysis): Glycerolipid metabolism
Organism: Saccharomyces cerevisiae S288C
169 reactions and 25 genes.

reaction | equation | compartment | EC | gene rule | PMID
r_0164: alcohol dehydrogenase (glycerol, NADP) | D-glyceraldehyde + H+ + NADPH → glycerol + NADP(+) | cytoplasm | - | YPR1 or GRE3 | -
r_0487: glycerol dehydrogenase (NADP-dependent) | glycerol + NADP(+) → glycerone + H+ + NADPH | cytoplasm | - | GCY1 | -
r_0354: dihydroxyacetone kinase | ATP + glycerone → ADP + dihydroxyacetone phosphate + H+ | cytoplasm | - | DAK2 or DAK1 | -
r_0489: glycerol-3-phosphatase | glycerol 3-phosphate + H2O → glycerol + phosphate | cytoplasm | - | GPP2 or GPP1 | -
r_2308: glycerol-3-phosphate acyltransferase (16:0), ER membrane | 2 H+ + palmitoyl-CoA + glycerol 3-phosphate → CoA + 1-acyl-sn-glycerol 3-phosphate (16:0) | cytoplasm | - | SCT1 or GPT2 | -
r_2332: 1-acyl-sn-glycerol-3-phosphate acyltransferase (1-16:0, 2-16:1), ER membrane | palmitoleoyl-CoA(4-) + 1-acyl-sn-glycerol 3-phosphate (16:0) → CoA + phosphatidate (1-16:0, 2-16:1) | cytoplasm | - | ALE1 | -
r_2333: 1-acyl-sn-glycerol-3-phosphate acyltransferase (1-16:0, 2-18:1), ER membrane | oleoyl-CoA + 1-acyl-sn-glycerol 3-phosphate (16:0) → CoA + phosphatidate (1-16:0, 2-18:1) | cytoplasm | - | SLC1 or ALE1 | -
r_2309: glycerol-3-phosphate acyltransferase (16:1), ER membrane | 2 H+ + palmitoleoyl-CoA(4-) + glycerol 3-phosphate → CoA + 1-acyl-sn-glycerol 3-phosphate (16:1) | cytoplasm | - | SCT1 or GPT2 | -
r_2334: 1-acyl-sn-glycerol-3-phosphate acyltransferase (1-16:1, 2-16:1), ER membrane | palmitoleoyl-CoA(4-) + 1-acyl-sn-glycerol 3-phosphate (16:1) → CoA + phosphatidate (1-16:1, 2-16:1) | cytoplasm | - | ALE1 | -
r_2346: PA phosphatase (1-16:1, 2-16:1), ER membrane | H2O + phosphatidate (1-16:1, 2-16:1) → 2 H+ + phosphate + diglyceride (1-16:1, 2-16:1) | cytoplasm | - | PAH1 | -
r_2370: diacylglycerol acyltransferase (1-16:1, 2-16:1, 3-16:0), ER membrane | palmitoyl-CoA + diglyceride (1-16:1, 2-16:1) → CoA + triglyceride (1-16:1, 2-16:1, 3-16:0) | cytoplasm | - | ARE1 or ARE2 or DGA1 | -
r_2378: diacylglycerol acyltransferase (1-16:1, 2-16:1, 3-16:1), ER membrane | palmitoleoyl-CoA(4-) + diglyceride (1-16:1, 2-16:1) → CoA + triglyceride (1-16:1, 2-16:1, 3-16:1) | cytoplasm | - | ARE1 or ARE2 or DGA1 | -
r_2386: diacylglycerol acyltransferase (1-16:1, 2-16:1, 3-18:0), ER membrane | stearoyl-CoA + diglyceride (1-16:1, 2-16:1) → CoA + triglyceride (1-16:1, 2-16:1, 3-18:0) | cytoplasm | - | ARE1 or ARE2 or DGA1 | -
r_2394: diacylglycerol acyltransferase (1-16:1, 2-16:1, 3-18:1), ER membrane | oleoyl-CoA + diglyceride (1-16:1, 2-16:1) → CoA + triglyceride (1-16:1, 2-16:1, 3-18:1) | cytoplasm | - | ARE1 or ARE2 or DGA1 | -
r_2335: 1-acyl-sn-glycerol-3-phosphate acyltransferase (1-16:1, 2-18:1), ER membrane | oleoyl-CoA + 1-acyl-sn-glycerol 3-phosphate (16:1) → CoA + phosphatidate (1-16:1, 2-18:1) | cytoplasm | - | SLC1 or ALE1 | -
r_2310: glycerol-3-phosphate acyltransferase (18:0), ER membrane | 2 H+ + stearoyl-CoA + glycerol 3-phosphate → CoA + 1-acyl-sn-glycerol 3-phosphate (18:0) | cytoplasm | - | GPT2 | -
r_2336: 1-acyl-sn-glycerol-3-phosphate acyltransferase (1-18:0, 2-16:1), ER membrane | palmitoleoyl-CoA(4-) + 1-acyl-sn-glycerol 3-phosphate (18:0) → CoA + phosphatidate (1-18:0, 2-16:1) | cytoplasm | - | ALE1 | -
r_2348: PA phosphatase (1-18:0, 2-16:1), ER membrane | H2O + phosphatidate (1-18:0, 2-16:1) → 2 H+ + phosphate + diglyceride (1-18:0, 2-16:1) | cytoplasm | - | PAH1 | -
r_2372: diacylglycerol acyltransferase (1-18:0, 2-16:1, 3-16:0), ER membrane | palmitoyl-CoA + diglyceride (1-18:0, 2-16:1) → CoA + triglyceride (1-18:0, 2-16:1, 3-16:0) | cytoplasm | - | ARE1 or ARE2 or DGA1 | -
r_2380: diacylglycerol acyltransferase (1-18:0, 2-16:1, 3-16:1), ER membrane | palmitoleoyl-CoA(4-) + diglyceride (1-18:0, 2-16:1) → CoA + triglyceride (1-18:0, 2-16:1, 3-16:1) | cytoplasm | - | ARE1 or ARE2 or DGA1 | -
r_2388: diacylglycerol acyltransferase (1-18:0, 2-16:1, 3-18:0), ER membrane | stearoyl-CoA + diglyceride (1-18:0, 2-16:1) → CoA + triglyceride (1-18:0, 2-16:1, 3-18:0) | cytoplasm | - | ARE1 or ARE2 or DGA1 | -
r_2396: diacylglycerol acyltransferase (1-18:0, 2-16:1, 3-18:1), ER membrane | oleoyl-CoA + diglyceride (1-18:0, 2-16:1) → CoA + triglyceride (1-18:0, 2-16:1, 3-18:1) | cytoplasm | - | ARE1 or ARE2 or DGA1 | -
r_2337: 1-acyl-sn-glycerol-3-phosphate acyltransferase (1-18:0, 2-18:1), ER membrane | oleoyl-CoA + 1-acyl-sn-glycerol 3-phosphate (18:0) → CoA + phosphatidate (1-18:0, 2-18:1) | cytoplasm | - | SLC1 or ALE1 | -
r_2312: dihydroxyacetone phosphate acyltransferase (16:0), ER membrane | 2 H+ + palmitoyl-CoA + dihydroxyacetone phosphate → CoA + acylglycerone phosphate (16:0) | cytoplasm | - | SCT1 or GPT2 | -
r_2313: dihydroxyacetone phosphate acyltransferase (16:1), ER membrane | 2 H+ + palmitoleoyl-CoA(4-) + dihydroxyacetone phosphate → CoA + acylglycerone phosphate (16:1) | cytoplasm | - | SCT1 or GPT2 | -
r_2338: 1-acyl-sn-glycerol-3-phosphate acyltransferase (1-18:1, 2-16:1), ER membrane | palmitoleoyl-CoA(4-) + 1-acyl-sn-glycerol 3-phosphate (18:1) → CoA + phosphatidate (1-18:1, 2-16:1) | cytoplasm | - | ALE1 | -
r_2339: 1-acyl-sn-glycerol-3-phosphate acyltransferase (1-18:1, 2-18:1), ER membrane | oleoyl-CoA + 1-acyl-sn-glycerol 3-phosphate (18:1) → CoA + phosphatidate (1-18:1, 2-18:1) | cytoplasm | - | SLC1 or ALE1 | -
r_2340: 1-acyl-sn-glycerol-3-phosphate acyltransferase (1-16:0, 2-18:1), lipid particle | oleoyl-CoA + 1-acyl-sn-glycerol 3-phosphate (16:0) → CoA + phosphatidate (1-16:0, 2-18:1) | cytoplasm | - | SLC1 or TGL4 or TGL5 | -
r_2341: 1-acyl-sn-glycerol-3-phosphate acyltransferase (1-16:1, 2-18:1), lipid particle | oleoyl-CoA + 1-acyl-sn-glycerol 3-phosphate (16:1) → CoA + phosphatidate (1-16:1, 2-18:1) | cytoplasm | - | SLC1 or TGL4 or TGL5 | -
r_2342: 1-acyl-sn-glycerol-3-phosphate acyltransferase (1-18:0, 2-18:1), lipid particle | oleoyl-CoA + 1-acyl-sn-glycerol 3-phosphate (18:0) → CoA + phosphatidate (1-18:0, 2-18:1) | cytoplasm | - | SLC1 or TGL4 or TGL5 | -
r_2343: 1-acyl-sn-glycerol-3-phosphate acyltransferase (1-18:1, 2-18:1), lipid particle | oleoyl-CoA + 1-acyl-sn-glycerol 3-phosphate (18:1) → CoA + phosphatidate (1-18:1, 2-18:1) | cytoplasm | - | SLC1 or TGL4 or TGL5 | -
r_2368: diacylglycerol acyltransferase (1-16:0, 2-16:1, 3-16:0), ER membrane | palmitoyl-CoA + diglyceride (1-16:0, 2-16:1) → CoA + triglyceride (1-16:0, 2-16:1, 3-16:0) | cytoplasm | - | ARE1 or ARE2 or DGA1 | -
r_2369: diacylglycerol acyltransferase (1-16:0, 2-18:1, 3-16:0), ER membrane | palmitoyl-CoA + diglyceride (1-16:0, 2-18:1) → CoA + triglyceride (1-16:0, 2-18:1, 3-16:0) | cytoplasm | - | ARE1 or ARE2 or DGA1 | -
r_2371: diacylglycerol acyltransferase (1-16:1, 2-18:1, 3-16:0), ER membrane | palmitoyl-CoA + diglyceride (1-16:1, 2-18:1) → CoA + triglyceride (1-16:1, 2-18:1, 3-16:0) | cytoplasm | - | ARE1 or ARE2 or DGA1 | -
r_2373: diacylglycerol acyltransferase (1-18:0, 2-18:1, 3-16:0), ER membrane | palmitoyl-CoA + diglyceride (1-18:0, 2-18:1) → CoA + triglyceride (1-18:0, 2-18:1, 3-16:0) | cytoplasm | - | ARE1 or ARE2 or DGA1 | -
r_2374: diacylglycerol acyltransferase (1-18:1, 2-16:1, 3-16:0), ER membrane | palmitoyl-CoA + diglyceride (1-18:1, 2-16:1) → CoA + triglyceride (1-18:1, 2-16:1, 3-16:0) | cytoplasm | - | ARE1 or ARE2 or DGA1 | -
r_2375: diacylglycerol acyltransferase (1-18:1, 2-18:1, 3-16:0), ER membrane | palmitoyl-CoA + diglyceride (1-18:1, 2-18:1) → CoA + triglyceride (1-18:1, 2-18:1, 3-16:0) | cytoplasm | - | ARE1 or ARE2 or DGA1 | -
r_2376: diacylglycerol acyltransferase (1-16:0, 2-16:1, 3-16:1), ER membrane | palmitoleoyl-CoA(4-) + diglyceride (1-16:0, 2-16:1) → CoA + triglyceride (1-16:0, 2-16:1, 3-16:1) | cytoplasm | - | ARE1 or ARE2 or DGA1 | -
r_2950: PC (1-18:0, 2-16:1) diacylglycerol (1-16:0, 2-16:1) acyltransferase, ER membrane | diglyceride (1-16:0, 2-16:1) + phosphatidylcholine (1-18:0, 2-16:1) ⇌ triglyceride (1-16:0, 2-16:1, 3-16:1) + 1-acylglycerophosphocholine (18:0) | cytoplasm | - | LRO1 | -
r_2377: diacylglycerol acyltransferase (1-16:0, 2-18:1, 3-16:1), ER membrane | palmitoleoyl-CoA(4-) + diglyceride (1-16:0, 2-18:1) → CoA + triglyceride (1-16:0, 2-18:1, 3-16:1) | cytoplasm | - | ARE1 or ARE2 or DGA1 | -
r_2919: PE (1-18:1, 2-16:1) diacylglycerol (1-16:0, 2-18:1) acyltransferase, ER membrane | diglyceride (1-16:0, 2-18:1) + phosphatidylethanolamine (1-18:1, 2-16:1) ⇌ triglyceride (1-16:0, 2-18:1, 3-16:1) + 1-acylglycerophosphoethanolamine (18:1) | cytoplasm | - | LRO1 | -
r_2379: diacylglycerol acyltransferase (1-16:1, 2-18:1, 3-16:1), ER membrane | palmitoleoyl-CoA(4-) + diglyceride (1-16:1, 2-18:1) → CoA + triglyceride (1-16:1, 2-18:1, 3-16:1) | cytoplasm | - | ARE1 or ARE2 or DGA1 | -
r_2381: diacylglycerol acyltransferase (1-18:0, 2-18:1, 3-16:1), ER membrane | palmitoleoyl-CoA(4-) + diglyceride (1-18:0, 2-18:1) → CoA + triglyceride (1-18:0, 2-18:1, 3-16:1) | cytoplasm | - | ARE1 or ARE2 or DGA1 | -
r_2382: diacylglycerol acyltransferase (1-18:1, 2-16:1, 3-16:1), ER membrane | palmitoleoyl-CoA(4-) + diglyceride (1-18:1, 2-16:1) → CoA + triglyceride (1-18:1, 2-16:1, 3-16:1) | cytoplasm | - | ARE1 or ARE2 or DGA1 | -
r_2383: diacylglycerol acyltransferase (1-18:1, 2-18:1, 3-16:1), ER membrane | palmitoleoyl-CoA(4-) + diglyceride (1-18:1, 2-18:1) → CoA + triglyceride (1-18:1, 2-18:1, 3-16:1) | cytoplasm | - | ARE1 or ARE2 or DGA1 | -
r_2384: diacylglycerol acyltransferase (1-16:0, 2-16:1, 3-18:0), ER membrane | stearoyl-CoA + diglyceride (1-16:0, 2-16:1) → CoA + triglyceride (1-16:0, 2-16:1, 3-18:0) | cytoplasm | - | ARE1 or ARE2 or DGA1 | -
r_2385: diacylglycerol acyltransferase (1-16:0, 2-18:1, 3-18:0), ER membrane | stearoyl-CoA + diglyceride (1-16:0, 2-18:1) → CoA + triglyceride (1-16:0, 2-18:1, 3-18:0) | cytoplasm | - | ARE1 or ARE2 or DGA1 | -
r_2387: diacylglycerol acyltransferase (1-16:1, 2-18:1, 3-18:0), ER membrane | stearoyl-CoA + diglyceride (1-16:1, 2-18:1) → CoA + triglyceride (1-16:1, 2-18:1, 3-18:0) | cytoplasm | - | ARE1 or ARE2 or DGA1 | -
r_2389: diacylglycerol acyltransferase (1-18:0, 2-18:1, 3-18:0), ER membrane | stearoyl-CoA + diglyceride (1-18:0, 2-18:1) → CoA + triglyceride (1-18:0, 2-18:1, 3-18:0) | cytoplasm | - | ARE1 or ARE2 or DGA1 | -
r_2390: diacylglycerol acyltransferase (1-18:1, 2-16:1, 3-18:0), ER membrane | stearoyl-CoA + diglyceride (1-18:1, 2-16:1) → CoA + triglyceride (1-18:1, 2-16:1, 3-18:0) | cytoplasm | - | ARE1 or ARE2 or DGA1 | -
r_2391: diacylglycerol acyltransferase (1-18:1, 2-18:1, 3-18:0), ER membrane | stearoyl-CoA + diglyceride (1-18:1, 2-18:1) → CoA + triglyceride (1-18:1, 2-18:1, 3-18:0) | cytoplasm | - | ARE1 or ARE2 or DGA1 | -
r_2392: diacylglycerol acyltransferase (1-16:0, 2-16:1, 3-18:1), ER membrane | oleoyl-CoA + diglyceride (1-16:0, 2-16:1) → CoA + triglyceride (1-16:0, 2-16:1, 3-18:1) | cytoplasm | - | ARE1 or ARE2 or DGA1 | -
r_2953: PC (1-16:1, 2-18:1) diacylglycerol (1-16:0, 2-16:1) acyltransferase, ER membrane | diglyceride (1-16:0, 2-16:1) + phosphatidylcholine (1-16:1, 2-18:1) ⇌ triglyceride (1-16:0, 2-16:1, 3-18:1) + 1-acylglycerophosphocholine (16:1) | cytoplasm | - | LRO1 | -
r_2393: diacylglycerol acyltransferase (1-16:0, 2-18:1, 3-18:1), ER membrane | oleoyl-CoA + diglyceride (1-16:0, 2-18:1) → CoA + triglyceride (1-16:0, 2-18:1, 3-18:1) | cytoplasm | - | ARE1 or ARE2 or DGA1 | -
r_2395: diacylglycerol acyltransferase (1-16:1, 2-18:1, 3-18:1), ER membrane | oleoyl-CoA + diglyceride (1-16:1, 2-18:1) → CoA + triglyceride (1-16:1, 2-18:1, 3-18:1) | cytoplasm | - | ARE1 or ARE2 or DGA1 | -
r_2397: diacylglycerol acyltransferase (1-18:0, 2-18:1, 3-18:1), ER membrane | oleoyl-CoA + diglyceride (1-18:0, 2-18:1) → CoA + triglyceride (1-18:0, 2-18:1, 3-18:1) | cytoplasm | - | ARE1 or ARE2 or DGA1 | -
r_2398: diacylglycerol acyltransferase (1-18:1, 2-16:1, 3-18:1), ER membrane | oleoyl-CoA + diglyceride (1-18:1, 2-16:1) → CoA + triglyceride (1-18:1, 2-16:1, 3-18:1) | cytoplasm | - | ARE1 or ARE2 or DGA1 | -
r_2399: diacylglycerol acyltransferase (1-18:1, 2-18:1, 3-18:1), ER membrane | oleoyl-CoA + diglyceride (1-18:1, 2-18:1) → CoA + triglyceride (1-18:1, 2-18:1, 3-18:1) | cytoplasm | - | ARE1 or ARE2 or DGA1 | -
r_3244: lysoPA phosphatase (16:0), vacuolar membrane | H2O + 1-acyl-sn-glycerol 3-phosphate (16:0) → phosphate + 2 H+ + 1-monoglyceride (16:0) | cytoplasm | - | DPP1 | -
r_3245: lysoPA phosphatase (16:1), vacuolar membrane | H2O + 1-acyl-sn-glycerol 3-phosphate (16:1) → phosphate + 2 H+ + 1-monoglyceride (16:1) | cytoplasm | - | DPP1 | -
r_3246: lysoPA phosphatase (18:0), vacuolar membrane | H2O + 1-acyl-sn-glycerol 3-phosphate (18:0) → phosphate + 2 H+ + 1-monoglyceride (18:0) | cytoplasm | - | DPP1 | -
r_3247: lysoPA phosphatase (18:1), vacuolar membrane | H2O + 1-acyl-sn-glycerol 3-phosphate (18:1) → phosphate + 2 H+ + 1-monoglyceride (18:1) | cytoplasm | - | DPP1 | -
r_3304: DAG lipase (1-16:0, 2-18:1), mitochondrion | H2O + diglyceride (1-16:0, 2-18:1) → H+ + 1-monoglyceride (16:0) + oleate | cytoplasm | - | TGL2 | -
r_3305: DAG lipase (1-16:1, 2-18:1), mitochondrion | H2O + diglyceride (1-16:1, 2-18:1) → H+ + oleate + 1-monoglyceride (16:1) | cytoplasm | - | TGL2 | -
r_3306: DAG lipase (1-18:0, 2-18:1), mitochondrion | H2O + diglyceride (1-18:0, 2-18:1) → H+ + oleate + 1-monoglyceride (18:0) | cytoplasm | - | TGL2 | -
r_3307: DAG lipase (1-18:1, 2-18:1), mitochondrion | H2O + diglyceride (1-18:1, 2-18:1) → H+ + oleate + 1-monoglyceride (18:1) | cytoplasm | - | TGL2 | -
r_3308: MAG lipase (1-16:0), lipid particle | H2O + 1-monoglyceride (16:0) → H+ + palmitate + glycerol | cytoplasm | - | YJU3 | -
r_3309: MAG lipase (1-16:1), lipid particle | H2O + 1-monoglyceride (16:1) → H+ + palmitoleate + glycerol | cytoplasm | - | YJU3 | -
r_3310: MAG lipase (1-18:0), lipid particle | H2O + 1-monoglyceride (18:0) → H+ + stearate + glycerol | cytoplasm | - | YJU3 | -
r_3311: MAG lipase (1-18:1), lipid particle | H2O + 1-monoglyceride (18:1) → H+ + oleate + glycerol | cytoplasm | - | YJU3 | -
r_3332: PA kinase (1-16:0, 2-16:1), Golgi membrane | phosphatidate (1-16:0, 2-16:1) + H+ + ATP ⇌ ADP + 1,2-diacylglycerol 3-diphosphate (1-16:0, 2-16:1) | cytoplasm | - | - | -
r_3333: PA kinase (1-16:1, 2-16:1), Golgi membrane | phosphatidate (1-16:1, 2-16:1) + H+ + ATP ⇌ ADP + 1,2-diacylglycerol 3-diphosphate (1-16:1, 2-16:1) | cytoplasm | - | - | -
r_3334: PA kinase (1-18:0, 2-16:1), Golgi membrane | phosphatidate (1-18:0, 2-16:1) + H+ + ATP ⇌ ADP + 1,2-diacylglycerol 3-diphosphate (1-18:0, 2-16:1) | cytoplasm | - | - | -
r_3335: PA kinase (1-18:1, 2-16:1), Golgi membrane | phosphatidate (1-18:1, 2-16:1) + H+ + ATP ⇌ ADP + 1,2-diacylglycerol 3-diphosphate (1-18:1, 2-16:1) | cytoplasm | - | - | -
r_3336: PA kinase (1-16:0, 2-18:1), Golgi membrane | phosphatidate (1-16:0, 2-18:1) + H+ + ATP ⇌ ADP + 1,2-diacylglycerol 3-diphosphate (1-16:0, 2-18:1) | cytoplasm | - | - | -
r_3337: PA kinase (1-16:1, 2-18:1), Golgi membrane | phosphatidate (1-16:1, 2-18:1) + H+ + ATP ⇌ ADP + 1,2-diacylglycerol 3-diphosphate (1-16:1, 2-18:1) | cytoplasm | - | - | -
r_3338: PA kinase (1-18:0, 2-18:1), Golgi membrane | phosphatidate (1-18:0, 2-18:1) + H+ + ATP ⇌ ADP + 1,2-diacylglycerol 3-diphosphate (1-18:0, 2-18:1) | cytoplasm | - | - | -
r_3339: PA kinase (1-18:1, 2-18:1), Golgi membrane | phosphatidate (1-18:1, 2-18:1) + H+ + ATP ⇌ ADP + 1,2-diacylglycerol 3-diphosphate (1-18:1, 2-18:1) | cytoplasm | - | - | -
r_4291: D-Glyceraldehyde:NAD+ oxidoreductase | D-glyceraldehyde + H2O + NAD ⇌ 2 H+ + NADH + D-Glycerate | cytoplasm | - | HFD1 | -
r_4342: Glycerol-2-phosphate phosphohydrolase | H2O + glycerol 2-phosphate(2-) → glycerol + phosphate | cytoplasm | - | - | -
r_4435: glycerol-1-phosphate phosphohydrolase | H2O + glycerol 1-phosphate → glycerol + phosphate | cytoplasm | - | GPP1 or GPP2 | -
r_2352: PA phosphatase (1-16:0, 2-16:1), vacuolar membrane | phosphatidate (1-16:0, 2-16:1) + H2O → phosphate + diglyceride (1-16:0, 2-16:1) + 2 H+ | cytoplasm | - | DPP1 | -
r_2353: PA phosphatase (1-16:0, 2-18:1), vacuolar membrane | H2O + phosphatidate (1-16:0, 2-18:1) → phosphate + diglyceride (1-16:0, 2-18:1) + 2 H+ | cytoplasm | - | DPP1 | -
r_2354: PA phosphatase (1-16:1, 2-16:1), vacuolar membrane | H2O + phosphatidate (1-16:1, 2-16:1) → phosphate + diglyceride (1-16:1, 2-16:1) + 2 H+ | cytoplasm | - | DPP1 | -
r_2355: PA phosphatase (1-16:1, 2-18:1), vacuolar membrane | H2O + phosphatidate (1-16:1, 2-18:1) → phosphate + diglyceride (1-16:1, 2-18:1) + 2 H+ | cytoplasm | - | DPP1 | -
r_2356: PA phosphatase (1-18:0, 2-16:1), vacuolar membrane | H2O + phosphatidate (1-18:0, 2-16:1) → phosphate + diglyceride (1-18:0, 2-16:1) + 2 H+ | cytoplasm | - | DPP1 | -
r_2357: PA phosphatase (1-18:0, 2-18:1), vacuolar membrane | H2O + phosphatidate (1-18:0, 2-18:1) → phosphate + diglyceride (1-18:0, 2-18:1) + 2 H+ | cytoplasm | - | DPP1 | -
r_2358: PA phosphatase (1-18:1, 2-16:1), vacuolar membrane | H2O + phosphatidate (1-18:1, 2-16:1) → phosphate + diglyceride (1-18:1, 2-16:1) + 2 H+ | cytoplasm | - | DPP1 | -
r_2359: PA phosphatase (1-18:1, 2-18:1), vacuolar membrane | H2O + phosphatidate (1-18:1, 2-18:1) → phosphate + diglyceride (1-18:1, 2-18:1) + 2 H+ | cytoplasm | - | DPP1 | -
r_2400: diacylglycerol acyltransferase (1-16:0, 2-16:1, 3-16:0), lipid particle | palmitoyl-CoA + diglyceride (1-16:0, 2-16:1) → CoA + triglyceride (1-16:0, 2-16:1, 3-16:0) | cytoplasm | - | DGA1 | -
r_3264: TAG lipase (1-16:0, 2-16:1, 3-16:0), lipid particle | triglyceride (1-16:0, 2-16:1, 3-16:0) + H2O → H+ + palmitate + diglyceride (1-16:0, 2-16:1) | cytoplasm | - | LDH1 or TGL4 or TGL3 or TGL5 or ATG15 | -
r_2408: diacylglycerol acyltransferase (1-16:0, 2-16:1, 3-16:1), lipid particle | palmitoleoyl-CoA(4-) + diglyceride (1-16:0, 2-16:1) → CoA + triglyceride (1-16:0, 2-16:1, 3-16:1) | cytoplasm | - | DGA1 | -
r_3265: TAG lipase (1-16:0, 2-16:1, 3-16:1), lipid particle | triglyceride (1-16:0, 2-16:1, 3-16:1) + H2O → H+ + palmitoleate + diglyceride (1-16:0, 2-16:1) | cytoplasm | - | LDH1 or TGL4 or TGL3 or TGL5 | -
r_2416: diacylglycerol acyltransferase (1-16:0, 2-16:1, 3-18:0), lipid particle | stearoyl-CoA + diglyceride (1-16:0, 2-16:1) → CoA + triglyceride (1-16:0, 2-16:1, 3-18:0) | cytoplasm | - | DGA1 | -
r_3266: TAG lipase (1-16:0, 2-16:1, 3-18:0), lipid particle | triglyceride (1-16:0, 2-16:1, 3-18:0) + H2O → H+ + stearate + diglyceride (1-16:0, 2-16:1) | cytoplasm | - | LDH1 or TGL4 or TGL3 or TGL5 | -
r_2424: diacylglycerol acyltransferase (1-16:0, 2-16:1, 3-18:1), lipid particle | oleoyl-CoA + diglyceride (1-16:0, 2-16:1) → CoA + triglyceride (1-16:0, 2-16:1, 3-18:1) | cytoplasm | - | DGA1 | -
r_3267: TAG lipase (1-16:0, 2-16:1, 3-18:1), lipid particle | triglyceride (1-16:0, 2-16:1, 3-18:1) + H2O → H+ + oleate + diglyceride (1-16:0, 2-16:1) | cytoplasm | - | LDH1 or TGL4 or TGL3 or TGL5 | -
r_2401: diacylglycerol acyltransferase (1-16:0, 2-18:1, 3-16:0), lipid particle | palmitoyl-CoA + diglyceride (1-16:0, 2-18:1) → CoA + triglyceride (1-16:0, 2-18:1, 3-16:0) | cytoplasm | - | DGA1 | -
r_3280: TAG lipase (1-16:0, 2-18:1, 3-16:0), lipid particle | triglyceride (1-16:0, 2-18:1, 3-16:0) + H2O → H+ + palmitate + diglyceride (1-16:0, 2-18:1) | cytoplasm | - | LDH1 or TGL4 or TGL3 or TGL5 | -
r_2409: diacylglycerol acyltransferase (1-16:0, 2-18:1, 3-16:1), lipid particle | palmitoleoyl-CoA(4-) + diglyceride (1-16:0, 2-18:1) → CoA + triglyceride (1-16:0, 2-18:1, 3-16:1) | cytoplasm | - | DGA1 | -
r_3281: TAG lipase (1-16:0, 2-18:1, 3-16:1), lipid particle | triglyceride (1-16:0, 2-18:1, 3-16:1) + H2O → H+ + palmitoleate + diglyceride (1-16:0, 2-18:1) | cytoplasm | - | LDH1 or TGL4 or TGL3 or TGL5 | -
r_2417: diacylglycerol acyltransferase (1-16:0, 2-18:1, 3-18:0), lipid particle | stearoyl-CoA + diglyceride (1-16:0, 2-18:1) → CoA + triglyceride (1-16:0, 2-18:1, 3-18:0) | cytoplasm | - | DGA1 | -
r_3282: TAG lipase (1-16:0, 2-18:1, 3-18:0), lipid particle | triglyceride (1-16:0, 2-18:1, 3-18:0) + H2O → H+ + stearate + diglyceride (1-16:0, 2-18:1) | cytoplasm | - | LDH1 or TGL4 or TGL3 or TGL5 | -
r_2425: diacylglycerol acyltransferase (1-16:0, 2-18:1, 3-18:1), lipid particle | oleoyl-CoA + diglyceride (1-16:0, 2-18:1) → CoA + triglyceride (1-16:0, 2-18:1, 3-18:1) | cytoplasm | - | DGA1 | -
r_3283: TAG lipase (1-16:0, 2-18:1, 3-18:1), lipid particle | triglyceride (1-16:0, 2-18:1, 3-18:1) + H2O → H+ + oleate + diglyceride (1-16:0, 2-18:1) | cytoplasm | - | LDH1 or TGL4 or TGL3 or TGL5 | -
r_2402: diacylglycerol acyltransferase (1-16:1, 2-16:1, 3-16:0), lipid particle | palmitoyl-CoA + diglyceride (1-16:1, 2-16:1) → CoA + triglyceride (1-16:1, 2-16:1, 3-16:0) | cytoplasm | - | DGA1 | -
r_3268: TAG lipase (1-16:1, 2-16:1, 3-16:0), lipid particle | triglyceride (1-16:1, 2-16:1, 3-16:0) + H2O → H+ + palmitate + diglyceride (1-16:1, 2-16:1) | cytoplasm | - | LDH1 or TGL4 or TGL3 or TGL5 | -
r_2410: diacylglycerol acyltransferase (1-16:1, 2-16:1, 3-16:1), lipid particle | palmitoleoyl-CoA(4-) + diglyceride (1-16:1, 2-16:1) → CoA + triglyceride (1-16:1, 2-16:1, 3-16:1) | cytoplasm | - | DGA1 | -
r_3269: TAG lipase (1-16:1, 2-16:1, 3-16:1), lipid particle | triglyceride (1-16:1, 2-16:1, 3-16:1) + H2O → H+ + palmitoleate + diglyceride (1-16:1, 2-16:1) | cytoplasm | - | LDH1 or TGL4 or TGL3 or TGL5 | -
r_2418: diacylglycerol acyltransferase (1-16:1, 2-16:1, 3-18:0), lipid particle | stearoyl-CoA + diglyceride (1-16:1, 2-16:1) → CoA + triglyceride (1-16:1, 2-16:1, 3-18:0) | cytoplasm | - | DGA1 | -
r_3270: TAG lipase (1-16:1, 2-16:1, 3-18:0), lipid particle | triglyceride (1-16:1, 2-16:1, 3-18:0) + H2O → H+ + stearate + diglyceride (1-16:1, 2-16:1) | cytoplasm | - | LDH1 or TGL4 or TGL3 or TGL5 | -
r_2426: diacylglycerol acyltransferase (1-16:1, 2-16:1, 3-18:1), lipid particle | oleoyl-CoA + diglyceride (1-16:1, 2-16:1) → CoA + triglyceride (1-16:1, 2-16:1, 3-18:1) | cytoplasm | - | DGA1 | -
r_3271: TAG lipase (1-16:1, 2-16:1, 3-18:1), lipid particle | triglyceride (1-16:1, 2-16:1, 3-18:1) + H2O → H+ + oleate + diglyceride (1-16:1, 2-16:1) | cytoplasm | - | LDH1 or TGL4 or TGL3 or TGL5 | -
r_2403: diacylglycerol acyltransferase (1-16:1, 2-18:1, 3-16:0), lipid particle | palmitoyl-CoA + diglyceride (1-16:1, 2-18:1) → CoA + triglyceride (1-16:1, 2-18:1, 3-16:0) | cytoplasm | - | DGA1 | -
r_3284: TAG lipase (1-16:1, 2-18:1, 3-16:0), lipid particle | triglyceride (1-16:1, 2-18:1, 3-16:0) + H2O → H+ + palmitate + diglyceride (1-16:1, 2-18:1) | cytoplasm | - | LDH1 or TGL4 or TGL3 or TGL5 | -
r_2411: diacylglycerol acyltransferase (1-16:1, 2-18:1, 3-16:1), lipid particle | palmitoleoyl-CoA(4-) + diglyceride (1-16:1, 2-18:1) → CoA + triglyceride (1-16:1, 2-18:1, 3-16:1) | cytoplasm | - | DGA1 | -
r_3285: TAG lipase (1-16:1, 2-18:1, 3-16:1), lipid particle | triglyceride (1-16:1, 2-18:1, 3-16:1) + H2O → H+ + palmitoleate + diglyceride (1-16:1, 2-18:1) | cytoplasm | - | LDH1 or TGL4 or TGL3 or TGL5 | -
r_2419: diacylglycerol acyltransferase (1-16:1, 2-18:1, 3-18:0), lipid particle | stearoyl-CoA + diglyceride (1-16:1, 2-18:1) → CoA + triglyceride (1-16:1, 2-18:1, 3-18:0) | cytoplasm | - | DGA1 | -
r_3286: TAG lipase (1-16:1, 2-18:1, 3-18:0), lipid particle | triglyceride (1-16:1, 2-18:1, 3-18:0) + H2O → H+ + stearate + diglyceride (1-16:1, 2-18:1) | cytoplasm | - | LDH1 or TGL4 or TGL3 or TGL5 | -
r_2427: diacylglycerol acyltransferase (1-16:1, 2-18:1, 3-18:1), lipid particle | oleoyl-CoA + diglyceride (1-16:1, 2-18:1) → CoA + triglyceride (1-16:1, 2-18:1, 3-18:1) | cytoplasm | - | DGA1 | -
r_3287: TAG lipase (1-16:1, 2-18:1, 3-18:1), lipid particle | triglyceride (1-16:1, 2-18:1, 3-18:1) + H2O → H+ + oleate + diglyceride (1-16:1, 2-18:1) | cytoplasm | - | LDH1 or TGL4 or TGL3 or TGL5 | -
r_2404: diacylglycerol acyltransferase (1-18:0, 2-16:1, 3-16:0), lipid particle | palmitoyl-CoA + diglyceride (1-18:0, 2-16:1) → CoA + triglyceride (1-18:0, 2-16:1, 3-16:0) | cytoplasm | - | DGA1 | -
r_3272: TAG lipase (1-18:0, 2-16:1, 3-16:0), lipid particle | triglyceride (1-18:0, 2-16:1, 3-16:0) + H2O → H+ + palmitate + diglyceride (1-18:0, 2-16:1) | cytoplasm | - | LDH1 or TGL4 or TGL3 or TGL5 | -
r_2412: diacylglycerol acyltransferase (1-18:0, 2-16:1, 3-16:1), lipid particle | palmitoleoyl-CoA(4-) + diglyceride (1-18:0, 2-16:1) → CoA + triglyceride (1-18:0, 2-16:1, 3-16:1) | cytoplasm | - | DGA1 | -
r_3273: TAG lipase (1-18:0, 2-16:1, 3-16:1), lipid particle | triglyceride (1-18:0, 2-16:1, 3-16:1) + H2O → H+ + palmitoleate + diglyceride (1-18:0, 2-16:1) | cytoplasm | - | LDH1 or TGL4 or TGL3 or TGL5 | -
r_2420: diacylglycerol acyltransferase (1-18:0, 2-16:1, 3-18:0), lipid particle | stearoyl-CoA + diglyceride (1-18:0, 2-16:1) → CoA + triglyceride (1-18:0, 2-16:1, 3-18:0) | cytoplasm | - | DGA1 | -
r_3274: TAG lipase (1-18:0, 2-16:1, 3-18:0), lipid particle | triglyceride (1-18:0, 2-16:1, 3-18:0) + H2O → H+ + stearate + diglyceride (1-18:0, 2-16:1) | cytoplasm | - | LDH1 or TGL4 or TGL3 or TGL5 | -
r_2428: diacylglycerol acyltransferase (1-18:0, 2-16:1, 3-18:1), lipid particle | oleoyl-CoA + diglyceride (1-18:0, 2-16:1) → CoA + triglyceride (1-18:0, 2-16:1, 3-18:1) | cytoplasm | - | DGA1 | -
r_3275: TAG lipase (1-18:0, 2-16:1, 3-18:1), lipid particle | triglyceride (1-18:0, 2-16:1, 3-18:1) + H2O → H+ + oleate + diglyceride (1-18:0, 2-16:1) | cytoplasm | - | LDH1 or TGL4 or TGL3 or TGL5 | -
r_2405: diacylglycerol acyltransferase (1-18:0, 2-18:1, 3-16:0), lipid particle | palmitoyl-CoA + diglyceride (1-18:0, 2-18:1) → CoA + triglyceride (1-18:0, 2-18:1, 3-16:0) | cytoplasm | - | DGA1 | -
r_3288: TAG lipase (1-18:0, 2-18:1, 3-16:0), lipid particle | triglyceride (1-18:0, 2-18:1, 3-16:0) + H2O → H+ + palmitate + diglyceride (1-18:0, 2-18:1) | cytoplasm | - | LDH1 or TGL4 or TGL3 or TGL5 | -
r_2413: diacylglycerol acyltransferase (1-18:0, 2-18:1, 3-16:1), lipid particle | palmitoleoyl-CoA(4-) + diglyceride (1-18:0, 2-18:1) → CoA + triglyceride (1-18:0, 2-18:1, 3-16:1) | cytoplasm | - | DGA1 | -
r_3289: TAG lipase (1-18:0, 2-18:1, 3-16:1), lipid particle | triglyceride (1-18:0, 2-18:1, 3-16:1) + H2O → H+ + palmitoleate + diglyceride (1-18:0, 2-18:1) | cytoplasm | - | LDH1 or TGL4 or TGL3 or TGL5 | -
r_2421: diacylglycerol acyltransferase (1-18:0, 2-18:1, 3-18:0), lipid particle | stearoyl-CoA + diglyceride (1-18:0, 2-18:1) → CoA + triglyceride (1-18:0, 2-18:1, 3-18:0) | cytoplasm | - | DGA1 | -
r_3290: TAG lipase (1-18:0, 2-18:1, 3-18:0), lipid particle | triglyceride (1-18:0, 2-18:1, 3-18:0) + H2O → H+ + stearate + diglyceride (1-18:0, 2-18:1) | cytoplasm | - | LDH1 or TGL4 or TGL3 or TGL5 | -
r_2429: diacylglycerol acyltransferase (1-18:0, 2-18:1, 3-18:1), lipid particle | oleoyl-CoA + diglyceride (1-18:0, 2-18:1) → CoA + triglyceride (1-18:0, 2-18:1, 3-18:1) | cytoplasm | - | DGA1 | -
r_3291: TAG lipase (1-18:0, 2-18:1, 3-18:1), lipid particle | triglyceride (1-18:0, 2-18:1, 3-18:1) + H2O → H+ + oleate + diglyceride (1-18:0, 2-18:1) | cytoplasm | - | LDH1 or TGL4 or TGL3 or TGL5 | -
r_2406: diacylglycerol acyltransferase (1-18:1, 2-16:1, 3-16:0), lipid particle | palmitoyl-CoA + diglyceride (1-18:1, 2-16:1) → CoA + triglyceride (1-18:1, 2-16:1, 3-16:0) | cytoplasm | - | DGA1 | -
r_3276: TAG lipase (1-18:1, 2-16:1, 3-16:0), lipid particle | triglyceride (1-18:1, 2-16:1, 3-16:0) + H2O → H+ + palmitate + diglyceride (1-18:1, 2-16:1) | cytoplasm | - | LDH1 or TGL4 or TGL3 or TGL5 | -
r_2414: diacylglycerol acyltransferase (1-18:1, 2-16:1, 3-16:1), lipid particle | palmitoleoyl-CoA(4-) + diglyceride (1-18:1, 2-16:1) → CoA + triglyceride (1-18:1, 2-16:1, 3-16:1) | cytoplasm | - | DGA1 | -
r_3277: TAG lipase (1-18:1, 2-16:1, 3-16:1), lipid particle | triglyceride (1-18:1, 2-16:1, 3-16:1) + H2O → H+ + palmitoleate + diglyceride (1-18:1, 2-16:1) | cytoplasm | - | LDH1 or TGL4 or TGL3 or TGL5 | -
r_2422: diacylglycerol acyltransferase (1-18:1, 2-16:1, 3-18:0), lipid particle | stearoyl-CoA + diglyceride (1-18:1, 2-16:1) → CoA + triglyceride (1-18:1, 2-16:1, 3-18:0) | cytoplasm | - | DGA1 | -
r_3278: TAG lipase (1-18:1, 2-16:1, 3-18:0), lipid particle | triglyceride (1-18:1, 2-16:1, 3-18:0) + H2O → H+ + stearate + diglyceride (1-18:1, 2-16:1) | cytoplasm | - | LDH1 or TGL4 or TGL3 or TGL5 | -
r_2430: diacylglycerol acyltransferase (1-18:1, 2-16:1, 3-18:1), lipid particle | oleoyl-CoA + diglyceride (1-18:1, 2-16:1) → CoA + triglyceride (1-18:1, 2-16:1, 3-18:1) | cytoplasm | - | DGA1 | -
r_3279: TAG lipase (1-18:1, 2-16:1, 3-18:1), lipid particle | triglyceride (1-18:1, 2-16:1, 3-18:1) + H2O → H+ + oleate + diglyceride (1-18:1, 2-16:1) | cytoplasm | - | LDH1 or TGL4 or TGL3 or TGL5 | -
r_2407: diacylglycerol acyltransferase (1-18:1, 2-18:1, 3-16:0), lipid particle | palmitoyl-CoA + diglyceride (1-18:1, 2-18:1) → CoA + triglyceride (1-18:1, 2-18:1, 3-16:0) | cytoplasm | - | DGA1 | -
r_3292: TAG lipase (1-18:1, 2-18:1, 3-16:0), lipid particle | triglyceride (1-18:1, 2-18:1, 3-16:0) + H2O → H+ + palmitate + diglyceride (1-18:1, 2-18:1) | cytoplasm | - | LDH1 or TGL4 or TGL3 or TGL5 | -
r_2415: diacylglycerol acyltransferase (1-18:1, 2-18:1, 3-16:1), lipid particle | palmitoleoyl-CoA(4-) + diglyceride (1-18:1, 2-18:1) → CoA + triglyceride (1-18:1, 2-18:1, 3-16:1) | cytoplasm | - | DGA1 | -
r_3293: TAG lipase (1-18:1, 2-18:1, 3-16:1), lipid particle | triglyceride (1-18:1, 2-18:1, 3-16:1) + H2O → H+ + palmitoleate + diglyceride (1-18:1, 2-18:1) | cytoplasm | - | LDH1 or TGL4 or TGL3 or TGL5 | -
r_2423: diacylglycerol acyltransferase (1-18:1, 2-18:1, 3-18:0), lipid particle | stearoyl-CoA + diglyceride (1-18:1, 2-18:1) → CoA + triglyceride (1-18:1, 2-18:1, 3-18:0) | cytoplasm | - | DGA1 | -
r_3294: TAG lipase (1-18:1, 2-18:1, 3-18:0), lipid particle | triglyceride (1-18:1, 2-18:1, 3-18:0) + H2O → H+ + stearate + diglyceride (1-18:1, 2-18:1) | cytoplasm | - | LDH1 or TGL4 or TGL3 or TGL5 | -
r_2431: diacylglycerol acyltransferase (1-18:1, 2-18:1, 3-18:1), lipid particle | oleoyl-CoA + diglyceride (1-18:1, 2-18:1) → CoA + triglyceride (1-18:1, 2-18:1, 3-18:1) | cytoplasm | - | DGA1 | -
r_3295: TAG lipase (1-18:1, 2-18:1, 3-18:1), lipid particle | triglyceride (1-18:1, 2-18:1, 3-18:1) + H2O → H+ + oleate + diglyceride (1-18:1, 2-18:1) | cytoplasm | - | LDH1 or TGL4 or TGL3 or TGL5 | -
r_3224: DGPP phosphatase (1-16:0, 2-16:1), vacuolar membrane | H2O + 1,2-diacylglycerol 3-diphosphate (1-16:0, 2-16:1) → phosphatidate (1-16:0, 2-16:1) + phosphate + 2 H+ | cytoplasm | - | DPP1 | -
r_3340: PA kinase (1-16:0, 2-16:1), vacuolar membrane | phosphatidate (1-16:0, 2-16:1) + H+ + ATP ⇌ ADP + 1,2-diacylglycerol 3-diphosphate (1-16:0, 2-16:1) | cytoplasm | - | - | -
r_3225: DGPP phosphatase (1-16:1, 2-16:1), vacuolar membrane | H2O + 1,2-diacylglycerol 3-diphosphate (1-16:1, 2-16:1) → phosphate + phosphatidate (1-16:1, 2-16:1) + 2 H+ | cytoplasm | - | DPP1 | -
r_3341: PA kinase (1-16:1, 2-16:1), vacuolar membrane | phosphatidate (1-16:1, 2-16:1) + H+ + ATP ⇌ ADP + 1,2-diacylglycerol 3-diphosphate (1-16:1, 2-16:1) | cytoplasm | - | - | -
r_3226: DGPP phosphatase (1-18:0, 2-16:1), vacuolar membrane | H2O + 1,2-diacylglycerol 3-diphosphate (1-18:0, 2-16:1) → phosphate + phosphatidate (1-18:0, 2-16:1) + 2 H+ | cytoplasm | - | DPP1 | -
r_3342: PA kinase (1-18:0, 2-16:1), vacuolar membrane | phosphatidate (1-18:0, 2-16:1) + H+ + ATP ⇌ ADP + 1,2-diacylglycerol 3-diphosphate (1-18:0, 2-16:1) | cytoplasm | - | - | -
r_3227: DGPP phosphatase (1-18:1, 2-16:1), vacuolar membrane | H2O + 1,2-diacylglycerol 3-diphosphate (1-18:1, 2-16:1) → phosphate + phosphatidate (1-18:1, 2-16:1) + 2 H+ | cytoplasm | - | DPP1 | -
r_3343: PA kinase (1-18:1, 2-16:1), vacuolar membrane | phosphatidate (1-18:1, 2-16:1) + H+ + ATP ⇌ ADP + 1,2-diacylglycerol 3-diphosphate (1-18:1, 2-16:1) | cytoplasm | - | - | -
r_3228: DGPP phosphatase (1-16:0, 2-18:1), vacuolar membrane | H2O + 1,2-diacylglycerol 3-diphosphate (1-16:0, 2-18:1) → phosphate + phosphatidate (1-16:0, 2-18:1) + 2 H+ | cytoplasm | - | DPP1 | -
r_3344: PA kinase (1-16:0, 2-18:1), vacuolar membrane | phosphatidate (1-16:0, 2-18:1) + H+ + ATP ⇌ ADP + 1,2-diacylglycerol 3-diphosphate (1-16:0, 2-18:1) | cytoplasm | - | - | -
r_3229: DGPP phosphatase (1-16:1, 2-18:1), vacuolar membrane | H2O + 1,2-diacylglycerol 3-diphosphate (1-16:1, 2-18:1) → phosphate + phosphatidate (1-16:1, 2-18:1) + 2 H+ | cytoplasm | - | DPP1 | -
r_3345: PA kinase (1-16:1, 2-18:1), vacuolar membrane | phosphatidate (1-16:1, 2-18:1) + H+ + ATP ⇌ ADP + 1,2-diacylglycerol 3-diphosphate (1-16:1, 2-18:1) | cytoplasm | - | - | -
r_3230: DGPP phosphatase (1-18:0, 2-18:1), vacuolar membrane | H2O + 1,2-diacylglycerol 3-diphosphate (1-18:0, 2-18:1) → phosphate + phosphatidate (1-18:0, 2-18:1) + 2 H+ | cytoplasm | - | DPP1 | -
r_3346: PA kinase (1-18:0, 2-18:1), vacuolar membrane | phosphatidate (1-18:0, 2-18:1) + H+ + ATP ⇌ ADP + 1,2-diacylglycerol 3-diphosphate (1-18:0, 2-18:1) | cytoplasm | - | - | -
r_3231: DGPP phosphatase (1-18:1, 2-18:1), vacuolar membrane | H2O + 1,2-diacylglycerol 3-diphosphate (1-18:1, 2-18:1) → phosphate + phosphatidate (1-18:1, 2-18:1) + 2 H+ | cytoplasm | - | DPP1 | -
r_3347: PA kinase (1-18:1, 2-18:1), vacuolar membrane | phosphatidate (1-18:1, 2-18:1) + H+ + ATP ⇌ ADP + 1,2-diacylglycerol 3-diphosphate (1-18:1, 2-18:1) | cytoplasm | - | - | -

Genes: YPR1, GRE3, DAK2, DAK1, GCY1, GPP2, GPP1, SCT1, GPT2, ALE1, SLC1, TGL4, TGL5, PAH1, DPP1, ARE1, ARE2, DGA1, LRO1, LDH1, TGL3, ATG15, TGL2, YJU3, HFD1